One subsystem of AGORA2 Escherichia coli KTE234, a genome-scale metabolic model of Escherichia coli KTE234, version 2.01: 11 reactions and 10 genes.

1. 1-Phosphatidyl-1D-Myo-Inositol-3, 4-Bisphosphate 4-Phosphohydrolase, EC 3.1.3.66
   H2O + 1-phosphatidyl-1D-myo-inositol 3,4-bisphosphate(5-) → 1-phosphatidyl-1D-myo-inositol 3-phosphate(3-) + phosphate  (cytosol)
   Genes: A193_RS20335

2. Inositol-1, 4, 5-Trisphosphate 3-Kinase
   ATP + 1D-myo-inositol 1,4,5-trisphosphate(6-) → ADP + H+ + 1D-myo-inositol 1,3,4,5-tetrakisphosphate(8-)  (cytosol)
   Genes: WP_000570540.1 or A193_RS15285

3. Inositol-1, 3, 4, 5-Trisphosphate 5-Phosphatase
   H2O + 1D-myo-inositol 1,3,4,5-tetrakisphosphate(8-) → 1D-myo-inositol 1,3,4-trisphosphate(6-) + phosphate  (cytosol)
   Genes: WP_000589448.1

4. Inositol-1, 4, 5-Trisphosphate 5-Phosphatase
   H2O + 1D-myo-inositol 1,4,5-trisphosphate(6-) → (1R,2R,3R,4R,5R,6S)-2,3,5,6-tetrahydroxy-4-(phosphonatooxy)cyclohexyl phosphate + phosphate  (cytosol)
   Genes: WP_000589448.1

5. Myo-Inositol 1-Phosphatase, EC 3.1.3.25
   H2O + 1D-myo-inositol 1-phosphate(2-) → myo-inositol + phosphate  (cytosol)
   Genes: A193_RS07140

6. Inositol-3, 4-Bisphosphate 4-Phosphatase, EC 3.1.3.66
   H2O + 1D-myo-Inositol 3,4-bisphosphate → 1D-myo-inositol 3-phosphate(2-) + phosphate  (cytosol)
   Genes: A193_RS20335

7. Myo-Inositol 3-Phosphatase, EC 3.1.3.25
   H2O + 1D-myo-inositol 3-phosphate(2-) → myo-inositol + phosphate  (cytosol)
   Genes: A193_RS07140

8. Myo-Inositol 4-Phosphatase, EC 3.1.3.25
   H2O + 1D-myo-inositol 4-phosphate(2-) → myo-inositol + phosphate  (cytosol)
   Genes: A193_RS07140

9. myo-Inositol-hexakisphosphate 6-phosphohydrolase
   H2O + myo-inositol hexakisphosphate(12-) ⇌ myo-inositol 1,3,4,5,6-pentakisphosphate(10-) + phosphate  (cytosol)
   Genes: A193_RS19730 or WP_001132956.1

10. Phosphatidylinositol-3,4,5-trisphosphate 3-phosphohydrolase
   H2O + 1-phosphatidyl-1D-myo-inositol 3,4,5-trisphosphate(7-) ⇌ phosphatidylinositol 4,5-bisphosphate + phosphate  (cytosol)
   Genes: WP_000491501.1

11. ATP:1-phosphatidyl-1D-myo-inositol-4-phosphate 5-phosphotransferase
   ATP + 1-phosphatidyl-1D-myo-inositol 4-phosphate(3-) ⇌ ADP + H+ + phosphatidylinositol 4,5-bisphosphate  (cytosol)
   Genes: WP_000193393.1 or WP_000818618.1

Subsystem: Inositol phosphate metabolism